Cardiolipin Biosynthesis CL(a-13:0/a-25:0/a-25:0/i-17:0) (SMP0045035, PW045939)

Organism: Homo sapiens
Category: Disease

Summary:
Cardiolipin (CL) is an important component of the inner mitochondrial membrane where it constitutes about 20% of the total lipid composition. It is essential for the optimal function of numerous enzymes that are involved in mitochondrial energy metabolism. (Wikipedia) Cardiolipin biosynthesis occurs mainly in the mitochondria, but there also exists an alternative synthesis route for CDP-diacylglycerol that takes place in the endoplasmic reticulum. This second route may supplement this pathway. All membrane-localized enzymes are coloured dark green in the image. First, dihydroxyacetone phosphate (or glycerone phosphate) from glycolysis is used by the cytosolic enzyme glycerol-3-phosphate dehydrogenase [NAD(+)] to synthesize sn-glycerol 3-phosphate. Second, the mitochondrial outer membrane enzyme glycerol-3-phosphate acyltransferase esterifies an acyl-group to the sn-1 position of sn-glycerol 3-phosphate to form 1-acyl-sn-glycerol 3-phosphate (lysophosphatidic acid or LPA). Third, the enzyme 1-acyl-sn-glycerol-3-phosphate acyltransferase converts LPA into phosphatidic acid (PA or 1,2-diacyl-sn-glycerol 3-phosphate) by esterifying an acyl-group to the sn-2 position of the glycerol backbone. PA is then transferred to the inner mitochondrial membrane to continue cardiolipin synthesis. Fourth, magnesium-dependent phosphatidate cytidylyltransferase catalyzes the conversion of PA into CDP-diacylglycerol. Fifth, CDP-diacylglycerol--glycerol-3-phosphate 3-phosphatidyltransferase synthesizes phosphatidylglycerophosphate (PGP). Sixth, phosphatidylglycerophosphatase and protein-tyrosine phosphatase dephosphorylates PGP to form phosphatidylglycerol (PG). Last, cardiolipin synthase catalyzes the synthesis of cardiolipin by transferring a phosphatidyl group from a second CDP-diacylglycerol to PG. It requires a divalent metal cation cofactor. Newly synthesized cardiolipins undergo remodeling, a process carried out by the enzyme tafazzin. A mutated tafazzin gene disrupts this post-synthetic remodeling and causes Barth syndrome (BTHS), an X-linked human disease (PMID: 16973164). BTHS patients seem to lack acyl specificity and consequently, many potential cardiolipin species can exist (PMID: 16226238).

Proteins:
Phosphatidate cytidylyltransferase 2 (CDS2, O95674); Cardiolipin synthase (CRLS1, Q9UJA2); CDP-diacylglycerol--glycerol-3-phosphate 3-phosphatidyltransferase, mitochondrial (PGS1, Q32NB8); Glycerol-3-phosphate acyltransferase 1, mitochondrial (GPAM, Q9HCL2); Glycerol-3-phosphate dehydrogenase [NAD(+)], cytoplasmic (GPD1, P21695); Phosphatidylglycerophosphatase and protein-tyrosine phosphatase 1 (PTPMT1, Q8WUK0); 1-acyl-sn-glycerol-3-phosphate acyltransferase epsilon (AGPAT5, Q9NUQ2)

Metabolites:
Anteisopentacosanoyl-CoA; Anteisotridecanoyl-CoA; CDP-DG(a-13:0/a-25:0); CDP-DG(a-25:0/i-17:0); CL(a-13:0/a-25:0/a-25:0/i-17:0); Coenzyme A; Cytidine monophosphate; Cytidine triphosphate; Dihydroxyacetone phosphate; Glycerol 3-phosphate; Hydrogen Ion; LPA(a-13:0/0:0); NAD; NADH; PA(a-13:0/a-25:0); PG(a-13:0/a-25:0); PGP(a-13:0/a-25:0); Phosphate; Pyrophosphate; Water

Reactions:
1. NADH + Dihydroxyacetone phosphate + Hydrogen Ion => NAD + Glycerol 3-phosphate; catalyst: Glycerol-3-phosphate dehydrogenase [NAD(+)], cytoplasmic (GPD1)
2. Anteisotridecanoyl-CoA + Glycerol 3-phosphate => Coenzyme A + LPA(a-13:0/0:0); catalyst: Glycerol-3-phosphate acyltransferase 1, mitochondrial (GPAM)
3. Anteisopentacosanoyl-CoA + LPA(a-13:0/0:0) => Coenzyme A + PA(a-13:0/a-25:0); catalyst: 1-acyl-sn-glycerol-3-phosphate acyltransferase epsilon (AGPAT5)
4. Cytidine triphosphate + PA(a-13:0/a-25:0) => CDP-DG(a-13:0/a-25:0) + Pyrophosphate; catalyst: Phosphatidate cytidylyltransferase 2 (CDS2); EC 2.7.7.41
5. CDP-DG(a-13:0/a-25:0) + Glycerol 3-phosphate => PGP(a-13:0/a-25:0) + Cytidine monophosphate; catalyst: CDP-diacylglycerol--glycerol-3-phosphate 3-phosphatidyltransferase, mitochondrial (PGS1); EC 2.7.8.5
6. PGP(a-13:0/a-25:0) + Water => PG(a-13:0/a-25:0) + Phosphate; catalyst: Phosphatidylglycerophosphatase and protein-tyrosine phosphatase 1 (PTPMT1)
7. PG(a-13:0/a-25:0) + CDP-DG(a-25:0/i-17:0) => Cytidine monophosphate + CL(a-13:0/a-25:0/a-25:0/i-17:0); catalyst: Cardiolipin synthase (CRLS1)

Linked pathways:
Glycolysis via Dihydroxyacetone phosphate

References:
PMID 16678169, PMID 21173190, PMID 22409430, PMID 18238778, PMID 16460752, PMID 24549054, PMID 7772607, PMID 14702039, PMID 17974005